One subsystem of L_lactis_3A (DriesClose/Validation-PaRMMoSaHN), a genome-scale metabolic model of an organism or community that the file does not name: 6 reactions and 4 genes.

- H+ + CoA + Homocitrate ⇌ H2O + 2-Oxoglutarate + Acetyl-CoA in the cytosol. acetyl-CoA:2-oxoglutarate C-acetyltransferase (thioester-hydrolysing, carboxymethyl forming) (EC 2.3.3.14, 4.1.3.21), no gene assigned. MetaNetX MNXR106445.
- 2-Oxoglutarate + L-2-Aminoadipate ⇌ L-Glutamate + 2-Oxoadipate in the cytosol. L-2-Aminoadipate:2-oxoglutarate aminotransferase (EC 2.6.1.39), encoded by EABAIN_00200 or EABAIN_10010. KEGG R01939; MetaNetX MNXR95160.
- NAD + Isocitrate → CO2 + NADH + 2-Oxoglutarate in the cytosol. Isocitrate:NAD+ oxidoreductase (decarboxylating) (EC 1.1.1.87, 1.1.1.286), encoded by EABAIN_03355 or EABAIN_06450. KEGG R00709; MetaNetX MNXR100782.
- NAD + Homoisocitrate → CO2 + NADH + 2-Oxoadipate in the cytosol. (1R,2S)-1-hydroxybutane-1,2,4-tricarboxylate:NAD+ oxidoreductase (decarboxylating) (EC 1.1.1.87, 1.1.1.286), encoded by EABAIN_03355 or EABAIN_06450. KEGG R01934; MetaNetX MNXR107239.
- NAD + D-threo-Isocitric acid → CO2 + NADH + 2-Oxoglutarate in the cytosol. Isocitrate:NAD+ oxidoreductase (decarboxylating) (EC 1.1.1.87, 1.1.1.286), encoded by EABAIN_03355 or EABAIN_06450.
- NAD + D-erythro-Isocitric acid → CO2 + NADH + 2-Oxoglutarate in the cytosol. Isocitrate:NAD+ oxidoreductase (decarboxylating) (EC 1.1.1.87, 1.1.1.286), encoded by EABAIN_03355 or EABAIN_06450.

Genes: EABAIN_03355, EABAIN_06450, EABAIN_00200, EABAIN_10010

Subsystem: L-lysine biosynthesis IV